Pathway: Biosynthesis of unsaturated fatty acids - Providencia stuartii BE2467
KEGG pathway psta01040
Organism: Providencia stuartii BE2467 (Prokaryotes > Bacteria > Enterobacteria > Providencia)
Derived from the reference map by orthology, which does not show that the pathway is active here.
Only part of this genome's gene assignments is listed here.
Class: Metabolism > Lipid metabolism

## Reactions
- Palmitoyl-CoA => Hexadecanoic acid. Palmitoyl-CoA + H2O <=> CoA + Hexadecanoic acid (R01274, EC 3.1.2.2, 3.1.2.20, 3.1.2.-). Catalysed by acyl-CoA thioesterase I: BGK56_07740; acyl-CoA thioesterase II: BGK56_09795; acyl-CoA thioesterase: BGK56_03550.
